Vitamin B2 metabolism in Cutibacterium acnes HL078PA1
Subsystem of AGORA2 Cutibacterium acnes HL078PA1, a genome-scale metabolic model of Cutibacterium acnes HL078PA1, version 2.01. It holds 13 reactions and 13 genes.

- D-ribulose 5-phosphate(2-) → 3,4-dihydroxy-2-butanone 4-phosphate + Formate + H+ in the cytosol. 3,4-Dihydroxy-2-butanone-4-phosphate synthase (EC 4.1.99.12), encoded by 765071.3.2383_6.peg.
- 4-(1-D-Ribitylamino)-5-aminouracil + 3,4-dihydroxy-2-butanone 4-phosphate → 6,7-Dimethyl-8-(1-D-ribityl)lumazine + 2 H2O + phosphate in the cytosol. riboflavin synthase (EC 2.5.1.9), encoded by 765071.3.2382_8.peg.
- 2 6,7-Dimethyl-8-(1-D-ribityl)lumazine → 4-(1-D-Ribitylamino)-5-aminouracil + Riboflavin in the cytosol. riboflavin synthase (EC 2.5.1.9), encoded by 765071.3.2384_10.peg.
- ATP + Riboflavin → ADP + FMN + H+ in the cytosol. Riboflavin Kinase (EC 2.7.1.26), encoded by 765071.3.1198_17_19.peg.
- ATP + FMN + H+ → FAD + Diphosphate in the cytosol. FMN Adenylyltransferase (EC 2.7.7.2), encoded by 765071.3.1198_17_19.peg.
- 2,5-Diamino-6-(ribosylamino)-4-(3H)-pyrimidinone 5-phosphate + H2O + H+ → 5-Amino-6-(5-phosphoribosylamino)uracil + Ammonium in the cytosol. diaminohydroxyphosphoribosylaminopryrimidine deaminase (25drapp) (EC 3.5.4.26), encoded by 765071.3.2385_2_5.peg.
- 5-Amino-6-(5-phosphoribosylamino)uracil + H+ + NADPH → 5-Amino-6-(5-phosphoribitylamino)uracil + NADP+ in the cytosol. 5-amino-6-(5-phosphoribosylamino)uracil reductase (EC 1.1.1.193), encoded by 765071.3.2385_2_5.peg.
- 5-Amino-6-(5-phosphoribitylamino)uracil + H2O → 4-(1-D-Ribitylamino)-5-aminouracil + phosphate in the cytosol. pyrimidine phosphatase (EC 3.1.3.-), no gene assigned.
- 4 Fe2+ + 4 H+ + O2 → 4 Fe3+ + 2 H2O in the cytosol. Ferroxidase (EC 1.16.3.1), encoded by HMPREF9569_RS10750.
- GTP + 3 H2O → 2,5-Diamino-6-hydroxy-4-(5-phosphoribosylamino)-pyrimidine + Formate + 2 H+ + Diphosphate in the cytosol. GTP cyclohydrolase II (EC 3.5.4.25), encoded by 765071.3.2383_6.peg.
- 2,5-Diamino-6-hydroxy-4-(5-phosphoribosylamino)-pyrimidine + H2O + H+ → 5-Amino-6-(5-phosphoribosylamino)uracil + Ammonium in the cytosol. diaminohydroxyphosphoribosylaminopyrimidine deaminase (EC 3.5.4.26), encoded by HMPREF9569_RS00735 and (WP_002547749.1 or HMPREF9569_RS00735).
- ATP + GTP → AMP + Guanosine 3-diphosphate 5-triphosphate + H+ in the cytosol. GTP diphosphokinase (EC 2.7.6.5), encoded by HMPREF9569_RS04075 or WP_002515690.1.
- H2O + NMN → phosphate + N-Ribosylnicotinamide in the cytosol. 5-Nucleotidase (dTMP) (EC 3.1.3.35, 3.1.3.5, 3.1.3.89), encoded by HMPREF9569_RS10945 or HMPREF9569_RS10940 or HMPREF9569_RS10935.

Genes: 765071.3.2385_2_5.peg, 765071.3.2383_6.peg, HMPREF9569_RS00735, WP_002547749.1, HMPREF9569_RS10750, 765071.3.1198_17_19.peg, HMPREF9569_RS04075, WP_002515690.1, HMPREF9569_RS10945, HMPREF9569_RS10940, HMPREF9569_RS10935, 765071.3.2382_8.peg, 765071.3.2384_10.peg